One subsystem of lane122s000607_bin.1.p (franciscozorrilla/soil_auxo), a genome-scale metabolic model of an organism or community that the file does not name: 3 reactions and 1 gene.
The model file names no subsystems; reactions are grouped by the subsystem or pathway that their identifiers have in BiGG, VMH, KEGG or MetaCyc, so a group may be only a fragment of its pathway.

- DAMP + DATP ⇌ 2 DADP in the cytosol. Adenylate kinase (d form), encoded by NODE_406_length_4355_cov_2_714820_7.
- ADPglucose + H2O → AMP + D-Glucose 1-phosphate + 2 H+ in the cytosol. ADPglucose diphosphatase (EC 3.6.1.13, 3.6.1.21, 3.6.1.9), no gene assigned.
- CTP + DCMP ⇌ CDP + DCDP in the cytosol. Adenylate kinase, no gene assigned.

Subsystem: Nucleotides